One subsystem of SRR9220304.asm1 (Gibbons-Lab/2021_microbiome_course_data), a genome-scale metabolic model of an organism or community that the file does not name: 198 reactions and 98 genes (part 2 of 2).
The model file names no subsystems; reactions are grouped by the subsystem or pathway that their identifiers have in BiGG, VMH, KEGG or MetaCyc, so a group may be only a fragment of its pathway.

103. S-methylmethionine permease (periplasm)
   H+ [periplasm] + S-Methyl-L-methionine [periplasm] => H+ [cytosol] + S-Methyl-L-methionine [cytosol]
   Genes: k141_48_14
   MetaNetX MNXR101658

104. Ammonium transport out via K+ antiport (periplasm)
   Potassium [cytosol] + Ammonium [periplasm] => Potassium [periplasm] + Ammonium [cytosol]
   Genes: k141_41_95
   MetaNetX MNXR101952

105. Nitrate transport via ABC system (periplasm), EC 3.6.3.26
   ATP [cytosol] + H2O [cytosol] + Nitrate [periplasm] => ADP [cytosol] + H+ [cytosol] + Nitrate [cytosol] + Phosphate [cytosol]
   Genes: k141_42_15 or (k141_42_15 and k141_46_128)
   Rhea 13181, 13182; MetaNetX MNXR101991

106. Ornithine transport via ABC system (periplasm), EC 3.6.3.21
   ATP [cytosol] + H2O [cytosol] + Ornithine [periplasm] => ADP [cytosol] + H+ [cytosol] + Ornithine [cytosol] + Phosphate [cytosol]
   Genes: k141_71_126 or (k141_63_6 and k141_71_126) or (k141_63_6 and k141_63_7 and k141_71_126) or (k141_37_109 and k141_37_51 and k141_37_54 and k141_63_6)
   Rhea 29883, 29884; MetaNetX MNXR102222

107. Phosphatidate transport via ABC system (n-C12:0, periplasm)
   ATP [cytosol] + H2O [cytosol] + 1,2-didodecanoyl-sn-glycerol 3-phosphate [cytosol] => ADP [cytosol] + H+ [cytosol] + 1,2-didodecanoyl-sn-glycerol 3-phosphate [periplasm] + Phosphate [cytosol]
   Genes: k141_19_9
   MetaNetX MNXR102304

108. Phosphatidate transport via ABC system (n-C14:0, periplasm)
   ATP [cytosol] + H2O [cytosol] + 1,2-ditetradecanoyl-sn-glycerol 3-phosphate [cytosol] => ADP [cytosol] + H+ [cytosol] + 1,2-ditetradecanoyl-sn-glycerol 3-phosphate [periplasm] + Phosphate [cytosol]
   Genes: k141_19_9
   MetaNetX MNXR102305

109. Phosphatidate transport via ABC system (n-C14:1, periplasm)
   ATP [cytosol] + H2O [cytosol] + 1,2-ditetradec-7-enoyl-sn-glycerol 3-phosphate [cytosol] => ADP [cytosol] + H+ [cytosol] + 1,2-ditetradec-7-enoyl-sn-glycerol 3-phosphate [periplasm] + Phosphate [cytosol]
   Genes: k141_19_9
   MetaNetX MNXR102306

110. Phosphatidate transport via ABC system (n-C16:0, periplasm)
   ATP [cytosol] + H2O [cytosol] + 1,2-dihexadecanoyl-sn-glycerol 3-phosphate [cytosol] => ADP [cytosol] + H+ [cytosol] + 1,2-dihexadecanoyl-sn-glycerol 3-phosphate [periplasm] + Phosphate [cytosol]
   Genes: k141_19_9
   MetaNetX MNXR102307

111. Phosphatidate transport via ABC system (n-C16:1, periplasm)
   ATP [cytosol] + H2O [cytosol] + 1,2-dihexadec-9-enoyl-sn-glycerol 3-phosphate [cytosol] => ADP [cytosol] + H+ [cytosol] + 1,2-dihexadec-9-enoyl-sn-glycerol 3-phosphate [periplasm] + Phosphate [cytosol]
   Genes: k141_19_9
   MetaNetX MNXR102308

112. Phosphatidate transport via ABC system (n-C18:0, periplasm)
   ATP [cytosol] + H2O [cytosol] + 1,2-dioctadecanoyl-sn-glycerol 3-phosphate [cytosol] => ADP [cytosol] + H+ [cytosol] + 1,2-dioctadecanoyl-sn-glycerol 3-phosphate [periplasm] + Phosphate [cytosol]
   Genes: k141_19_9
   MetaNetX MNXR102309

113. Phosphatidate transport via ABC system (n-C18:1, periplasm)
   ATP [cytosol] + H2O [cytosol] + 1,2-dioctadec-11-enoyl-sn-glycerol 3-phosphate [cytosol] => ADP [cytosol] + H+ [cytosol] + 1,2-dioctadec-11-enoyl-sn-glycerol 3-phosphate [periplasm] + Phosphate [cytosol]
   Genes: k141_19_9
   MetaNetX MNXR102310

114. Phosphatidylethanolamine transport via ABC system (n-C12:0, periplasm)
   ATP [cytosol] + H2O [cytosol] + Phosphatidylethanolamine (didodecanoyl, n-C12:0) [cytosol] => ADP [cytosol] + H+ [cytosol] + Phosphatidylethanolamine (didodecanoyl, n-C12:0) [periplasm] + Phosphate [cytosol]
   Genes: k141_19_9
   MetaNetX MNXR102441

115. Phosphatidylethanolamine transport via ABC system (n-C14:0, periplasm)
   ATP [cytosol] + H2O [cytosol] + Phosphatidylethanolamine (ditetradecanoyl, n-C14:0) [cytosol] => ADP [cytosol] + H+ [cytosol] + Phosphatidylethanolamine (ditetradecanoyl, n-C14:0) [periplasm] + Phosphate [cytosol]
   Genes: k141_19_9
   MetaNetX MNXR102442

116. Phosphatidylethanolamine transport via ABC system (n-C14:1, periplasm)
   ATP [cytosol] + H2O [cytosol] + Phosphatidylethanolamine (ditetradec-7-enoyl, n-C14:1) [cytosol] => ADP [cytosol] + H+ [cytosol] + Phosphatidylethanolamine (ditetradec-7-enoyl, n-C14:1) [periplasm] + Phosphate [cytosol]
   Genes: k141_19_9
   MetaNetX MNXR102443

117. Phosphatidylethanolamine transport via ABC system (n-C16:0, periplasm)
   ATP [cytosol] + H2O [cytosol] + Phosphatidylethanolamine (dihexadecanoyl, n-C16:0) [cytosol] => ADP [cytosol] + H+ [cytosol] + Phosphatidylethanolamine (dihexadecanoyl, n-C16:0) [periplasm] + Phosphate [cytosol]
   Genes: k141_19_9
   MetaNetX MNXR102444

118. Phosphatidylethanolamine transport via ABC system (n-C16:1, periplasm)
   ATP [cytosol] + H2O [cytosol] + Phosphatidylethanolamine (dihexadec-9enoyl, n-C16:1) [cytosol] => ADP [cytosol] + H+ [cytosol] + Phosphatidylethanolamine (dihexadec-9enoyl, n-C16:1) [periplasm] + Phosphate [cytosol]
   Genes: k141_19_9
   MetaNetX MNXR102445

119. Phosphatidylethanolamine transport via ABC system (n-C18:0, periplasm)
   ATP [cytosol] + H2O [cytosol] + Phosphatidylethanolamine (dioctadecanoyl, n-C18:0) [cytosol] => ADP [cytosol] + H+ [cytosol] + Phosphatidylethanolamine (dioctadecanoyl, n-C18:0) [periplasm] + Phosphate [cytosol]
   Genes: k141_19_9
   MetaNetX MNXR102450

120. Phosphatidylethanolamine transport via ABC system (n-C18:1, periplasm)
   ATP [cytosol] + H2O [cytosol] + Phosphatidylethanolamine (dioctadec-11-enoyl, n-C18:1) [cytosol] => ADP [cytosol] + H+ [cytosol] + Phosphatidylethanolamine (dioctadec-11-enoyl, n-C18:1) [periplasm] + Phosphate [cytosol]
   Genes: k141_19_9
   MetaNetX MNXR102459

121. Phosphatidylglycerol transport via ABC system (n-C12:0, periplasm)
   ATP [cytosol] + H2O [cytosol] + Phosphatidylglycerol (didodecanoyl, n-C12:0) [cytosol] => ADP [cytosol] + H+ [cytosol] + Phosphatidylglycerol (didodecanoyl, n-C12:0) [periplasm] + Phosphate [cytosol]
   Genes: k141_19_9
   MetaNetX MNXR102516

122. Phosphatidylglycerol transport via ABC system (n-C14:0, periplasm)
   ATP [cytosol] + H2O [cytosol] + Phosphatidylglycerol (ditetradecanoyl, n-C14:0) [cytosol] => ADP [cytosol] + H+ [cytosol] + Phosphatidylglycerol (ditetradecanoyl, n-C14:0) [periplasm] + Phosphate [cytosol]
   Genes: k141_19_9
   MetaNetX MNXR102517

123. Phosphatidylglycerol transport via ABC system (n-C14:1, periplasm)
   ATP [cytosol] + H2O [cytosol] + Phosphatidylglycerol (ditetradec-7-enoyl, n-C14:1) [cytosol] => ADP [cytosol] + H+ [cytosol] + Phosphatidylglycerol (ditetradec-7-enoyl, n-C14:1) [periplasm] + Phosphate [cytosol]
   Genes: k141_19_9
   MetaNetX MNXR102518

124. Phosphatidylglycerol transport via ABC system (n-C16:0, periplasm)
   ATP [cytosol] + H2O [cytosol] + Phosphatidylglycerol (dihexadecanoyl, n-C16:0) [cytosol] => ADP [cytosol] + H+ [cytosol] + Phosphatidylglycerol (dihexadecanoyl, n-C16:0) [periplasm] + Phosphate [cytosol]
   Genes: k141_19_9
   MetaNetX MNXR102519

125. Phosphatidylglycerol transport via ABC system (n-C16:1, periplasm)
   ATP [cytosol] + H2O [cytosol] + Phosphatidylglycerol (dihexadec-9-enoyl, n-C16:1) [cytosol] => ADP [cytosol] + H+ [cytosol] + Phosphatidylglycerol (dihexadec-9-enoyl, n-C16:1) [periplasm] + Phosphate [cytosol]
   Genes: k141_19_9
   MetaNetX MNXR102520

126. Phosphatidylglycerol transport via ABC system (n-C18:0, periplasm)
   ATP [cytosol] + H2O [cytosol] + Phosphatidylglycerol (dioctadecanoyl, n-C18:0) [cytosol] => ADP [cytosol] + H+ [cytosol] + Phosphatidylglycerol (dioctadecanoyl, n-C18:0) [periplasm] + Phosphate [cytosol]
   Genes: k141_19_9
   MetaNetX MNXR102521

127. Phosphatidylglycerol transport via ABC system (n-C18:1, periplasm)
   ATP [cytosol] + H2O [cytosol] + Phosphatidylglycerol (dioctadec-11-enoyl, n-C18:1) [cytosol] => ADP [cytosol] + H+ [cytosol] + Phosphatidylglycerol (dioctadec-11-enoyl, n-C18:1) [periplasm] + Phosphate [cytosol]
   Genes: k141_19_9
   MetaNetX MNXR102524

128. Phosphatidylglycerophosphate transport via ABC system (n-C12:0, periplasm)
   ATP [cytosol] + H2O [cytosol] + Phosphatidylglycerophosphate (didodecanoyl, n-C12:0) [cytosol] => ADP [cytosol] + H+ [cytosol] + Phosphatidylglycerophosphate (didodecanoyl, n-C12:0) [periplasm] + Phosphate [cytosol]
   Genes: k141_19_9
   MetaNetX MNXR102550

129. Phosphatidylglycerophosphate transport via ABC system (n-C14:0, periplasm)
   ATP [cytosol] + H2O [cytosol] + Phosphatidylglycerophosphate (ditetradecanoyl, n-C14:0) [cytosol] => ADP [cytosol] + H+ [cytosol] + Phosphatidylglycerophosphate (ditetradecanoyl, n-C14:0) [periplasm] + Phosphate [cytosol]
   Genes: k141_19_9
   MetaNetX MNXR102551

130. Phosphatidylglycerophosphate transport via ABC system (n-C14:1, periplasm)
   ATP [cytosol] + H2O [cytosol] + Phosphatidylglycerophosphate (ditetradec-7-enoyl, n-C14:1) [cytosol] => ADP [cytosol] + H+ [cytosol] + Phosphatidylglycerophosphate (ditetradec-7-enoyl, n-C14:1) [periplasm] + Phosphate [cytosol]
   Genes: k141_19_9
   MetaNetX MNXR102552

131. Phosphatidylglycerophosphate transport via ABC system (n-C16:0, periplasm)
   ATP [cytosol] + H2O [cytosol] + Phosphatidylglycerophosphate (dihexadecanoyl, n-C16:0) [cytosol] => ADP [cytosol] + H+ [cytosol] + Phosphatidylglycerophosphate (dihexadecanoyl, n-C16:0) [periplasm] + Phosphate [cytosol]
   Genes: k141_19_9
   MetaNetX MNXR102553

132. Phosphatidylglycerophosphate transport via ABC system (n-C16:1, periplasm)
   ATP [cytosol] + H2O [cytosol] + Phosphatidylglycerophosphate (dihexadec-9-enoyl, n-C16:1) [cytosol] => ADP [cytosol] + H+ [cytosol] + Phosphatidylglycerophosphate (dihexadec-9-enoyl, n-C16:1) [periplasm] + Phosphate [cytosol]
   Genes: k141_19_9
   MetaNetX MNXR102554

133. Phosphatidylglycerophosphate transport via ABC system (n-C18:0, periplasm)
   ATP [cytosol] + H2O [cytosol] + Phosphatidylglycerophosphate (dioctadecanoyl, n-C18:0) [cytosol] => ADP [cytosol] + H+ [cytosol] + Phosphatidylglycerophosphate (dioctadecanoyl, n-C18:0) [periplasm] + Phosphate [cytosol]
   Genes: k141_19_9
   MetaNetX MNXR102555

134. Phosphatidylglycerophosphate transport via ABC system (n-C18:1, periplasm)
   ATP [cytosol] + H2O [cytosol] + Phosphatidylglycerophosphate (dioctadec-11-enoyl, n-C18:1) [cytosol] => ADP [cytosol] + H+ [cytosol] + Phosphatidylglycerophosphate (dioctadec-11-enoyl, n-C18:1) [periplasm] + Phosphate [cytosol]
   Genes: k141_19_9
   MetaNetX MNXR102558

135. L-phenylalanine reversible transport via proton symport (periplasm)
   H+ [periplasm] + L-Phenylalanine [periplasm] => H+ [cytosol] + L-Phenylalanine [cytosol]
   Genes: k141_35_17
   Rhea 28923, 28924; MetaNetX MNXR102635

136. Na+/Propionate symporter (periplasm)
   Sodium [periplasm] + Propionate (n-C3:0) [periplasm] => Sodium [cytosol] + Propionate (n-C3:0) [cytosol]
   Genes: k141_8_8
   MetaNetX MNXR103093

137. L-proline transport via ABC system (periplasm)
   ATP [cytosol] + H2O [cytosol] + L-Proline [periplasm] => ADP [cytosol] + H+ [cytosol] + Phosphate [cytosol] + L-Proline [cytosol]
   Genes: k141_35_8 or k141_71_142 or (k141_37_110 and k141_37_112 and k141_37_53) or (k141_30_43 and k141_30_44 and k141_30_45 and k141_30_46)
   Rhea 29815, 29816; MetaNetX MNXR103210

138. L-proline reversible transport via proton symport (periplasm)
   H+ [periplasm] + L-Proline [periplasm] => H+ [cytosol] + L-Proline [cytosol]
   Genes: k141_35_17 or k141_37_120
   Rhea 28963, 28964; MetaNetX MNXR103211

139. Na+/Proline-L symporter (periplasm)
   Sodium [periplasm] + L-Proline [periplasm] => Sodium [cytosol] + L-Proline [cytosol]
   Genes: k141_8_8
   Rhea 28967, 28968; MetaNetX MNXR103197

140. Putrescine transport via ABC system (periplasm), EC 3.6.3.31
   ATP [cytosol] + H2O [cytosol] + Putrescine [periplasm] => ADP [cytosol] + H+ [cytosol] + Phosphate [cytosol] + Putrescine [cytosol]
   Genes: k141_46_87 or k141_59_13 or k141_63_13 or k141_69_1 or (k141_27_64 and k141_46_87) or (k141_46_169 and k141_46_87)
   Rhea 29995, 29996; MetaNetX MNXR103338

141. Putrescine transport in via proton symport
   H+ [periplasm] + Putrescine [periplasm] => H+ [cytosol] + Putrescine [cytosol]
   Genes: k141_71_156
   Rhea 28891, 28892; MetaNetX MNXR103340

142. Quinate transport (periplasm)
   Quinate [periplasm] <=> Quinate [cytosol]
   Rhea 35195, 35196; MetaNetX MNXR103397

143. Quinateproton symport transport
   H+ [periplasm] + Quinate [periplasm] => H+ [cytosol] + Quinate [cytosol]
   Genes: k141_41_8
   MetaNetX MNXR103399

144. R 3 Hydroxy acid transport diffusion C142   periplasm
   3 hydroxy 5Z 8Z tetradecedienic acid [periplasm] <=> 3 hydroxy 5Z 8Z tetradecedienic acid [cytosol]

145. D-ribose transport via ABC system (periplasm), EC 3.6.3.17
   ATP [cytosol] + H2O [cytosol] + D-Ribose [periplasm] => ADP [cytosol] + H+ [cytosol] + Phosphate [cytosol] + D-Ribose [cytosol]
   Genes: k141_30_12 or (k141_30_12 and k141_37_96) or (k141_19_15 and k141_37_97 and k141_46_171) or (k141_30_12 and k141_37_97 and k141_37_99) or (k141_37_96 and k141_37_97 and k141_37_99) or (k141_37_97 and k141_37_98 and k141_37_99) or (k141_37_96 and k141_37_97 and k141_37_98 and k141_37_99)
   Rhea 29903, 29904; MetaNetX MNXR104034

146. Salmochelin S4 transport via ABC system periplasm
   ATP [cytosol] + H2O [cytosol] + Salmochelin-S4 [cytosol] => ADP [cytosol] + H+ [cytosol] + Phosphate [cytosol] + Salmochelin-S4 [periplasm]
   Genes: k141_19_8
   MetaNetX MNXR104260

147. Shikimate transport in via proton symport (periplasm)
   H+ [periplasm] + Shikimate [periplasm] => H+ [cytosol] + Shikimate [cytosol]
   Genes: k141_41_8
   Rhea 28971, 28972; MetaNetX MNXR104393

148. Sulfite transport via ABC system (periplasm)
   ATP [cytosol] + H2O [cytosol] + Sulfite [periplasm] => ADP [cytosol] + H+ [cytosol] + Phosphate [cytosol] + Sulfite [cytosol]
   Genes: k141_46_87 or (k141_27_64 and k141_46_87)
   MetaNetX MNXR104458

149. Sucrose transport via PEP:Pyr  (periplasm)
   Phosphoenolpyruvate [cytosol] + Sucrose [periplasm] => Pyruvate [cytosol] + Sucrose 6-phosphate [cytosol]
   Genes: k141_18_90 or k141_46_10
   MetaNetX MNXR104643

150. Trinitrotoluene transport via diffusion  periplasm to cytosol  irreversible
   2 4 6 Trinitrotoluene [periplasm] => 2 4 6 Trinitrotoluene [cytosol]

151. Trehalose transport via PEP:Pyr PTS (periplasm), EC 2.7.1.69
   Phosphoenolpyruvate [cytosol] + Trehalose [periplasm] => Pyruvate [cytosol] + Alpha,alpha'-Trehalose 6-phosphate [cytosol]
   Genes: k141_46_10
   MetaNetX MNXR104931

152. L-tryptophan reversible transport via proton symport (periplasm)
   H+ [periplasm] + L-Tryptophan [periplasm] => H+ [cytosol] + L-Tryptophan [cytosol]
   Genes: k141_35_17
   Rhea 28879, 28880; MetaNetX MNXR104950

153. L-tyrosine reversible transport via proton symport (periplasm)
   H+ [periplasm] + L-Tyrosine [periplasm] => H+ [cytosol] + L-Tyrosine [cytosol]
   Genes: k141_35_17
   Rhea 28875, 28876; MetaNetX MNXR105003

154. UHBZ1t LPAREN pp RPAREN
   4-Hydroxybenzoate [periplasm] + H+ [periplasm] => 4-Hydroxybenzoate [cytosol] + H+ [cytosol]
   Genes: k141_27_8
   MetaNetX MNXR105109

155. Uric acid transporter
   H+ [periplasm] + Urate [periplasm] => H+ [cytosol] + Urate [cytosol]
   Genes: k141_36_78

156. Uracil transport in via proton symport (periplasm)
   H+ [periplasm] + Uracil [periplasm] => H+ [cytosol] + Uracil [cytosol]
   Genes: k141_36_57 or k141_36_78
   Rhea 29239, 29240; MetaNetX MNXR105148

157. Urea transport via facilitate diffusion (periplasm)
   Urea [periplasm] <=> Urea [cytosol]
   Genes: k141_46_11
   Rhea 32799, 32800; MetaNetX MNXR105156

158. Xanthine transport in via proton symport (periplasm)
   H+ [periplasm] + Xanthine [periplasm] => H+ [cytosol] + Xanthine [cytosol]
   Genes: k141_36_57 or k141_36_78
   Rhea 29663, 29664; MetaNetX MNXR105227

159. D-xylose transport via ABC system (periplasm)
   ATP [cytosol] + H2O [cytosol] + D-Xylose [periplasm] => ADP [cytosol] + H+ [cytosol] + Phosphate [cytosol] + D-Xylose [cytosol]
   Genes: (k141_30_12 and k141_30_13) or (k141_30_11 and k141_30_12 and k141_30_13)
   Rhea 29899, 29900; MetaNetX MNXR105268

160. D-xylose transport in via proton symport (periplasm)
   H+ [periplasm] + D-Xylose [periplasm] => H+ [cytosol] + D-Xylose [cytosol]
   Genes: k141_18_89
   Rhea 28959, 28960; MetaNetX MNXR105271

161. Autoinducer-2 ABC transporter
   ATP [cytosol] + H2O [cytosol] + (2R,4S)-2-methyl-2,3,3,4-tetrahydroxytetrahydrofuran [periplasm] => ADP [cytosol] + H+ [cytosol] + (2R,4S)-2-methyl-2,3,3,4-tetrahydroxytetrahydrofuran [cytosol] + Phosphate [cytosol]
   Genes: k141_37_96 and k141_7_20

162. Quorum signal AI-2 exporter
   (2R,4S)-2-methyl-2,3,3,4-tetrahydroxytetrahydrofuran [cytosol] => (2R,4S)-2-methyl-2,3,3,4-tetrahydroxytetrahydrofuran [periplasm]

163. Arsenate reversible transport via symport (periplasm)
   Arsenate [periplasm] + H+ [periplasm] => Arsenate [cytosol] + H+ [cytosol]
   Genes: k141_36_63
   MetaNetX MNXR96074

164. Arsenate transporter via sodium antiport (periplasm)
   Arsenate [cytosol] + Sodium [periplasm] => Arsenate [periplasm] + Sodium [cytosol]
   Genes: k141_36_3
   MetaNetX MNXR96075

165. D-carnitine transport via ABC system (periplasm)
   ATP [cytosol] + D-Carnitine [periplasm] + H2O [cytosol] => ADP [cytosol] + D-Carnitine [cytosol] + H+ [cytosol] + Phosphate [cytosol]
   Genes: k141_35_8
   MetaNetX MNXR96902

166. L-carnitine/D-carnitine antiporter (periplasm)
   D-Carnitine [cytosol] + L-Carnitine [periplasm] => D-Carnitine [periplasm] + L-Carnitine [cytosol]
   MetaNetX MNXR96909

167. D-carnitine outward transport (H+ antiport)
   D-Carnitine [periplasm] + H+ [periplasm] => D-Carnitine [cytosol] + H+ [cytosol]
   Genes: k141_37_120
   MetaNetX MNXR96903

168. Chromate transport via ABC system (periplasm)
   ATP [cytosol] + Chromate [periplasm] + H2O [cytosol] => ADP [cytosol] + Chromate [cytosol] + H+ [cytosol] + Phosphate [cytosol]
   Genes: k141_46_87 or (k141_27_64 and k141_46_87)
   MetaNetX MNXR96912

169. Chromate transport out via proton antiport (cytoplasm to periplasm)
   Chromate [cytosol] + H+ [periplasm] => Chromate [periplasm] + H+ [cytosol]
   MetaNetX MNXR96913

170. L-cysteine export via ABC system (cytoplasm to periplasm), EC 3.6.3.21
   ATP [cytosol] + L-Cysteine [cytosol] + H2O [cytosol] => ADP [cytosol] + L-Cysteine [periplasm] + H+ [cytosol] + Phosphate [cytosol]
   Genes: k141_46_164 or (k141_11_2 and k141_46_164) or (k141_19_9 and k141_46_164)
   Rhea 29783, 29784; MetaNetX MNXR97026

171. L-cysteine uptake via ABC system (periplasm), EC 3.6.3.21
   ATP [cytosol] + L-Cysteine [periplasm] + H2O [cytosol] => ADP [cytosol] + L-Cysteine [cytosol] + H+ [cytosol] + Phosphate [cytosol]
   Genes: (k141_37_51 and k141_37_52 and k141_37_54) or (k141_37_51 and k141_37_52 and k141_63_7)
   Rhea 29783, 29784; MetaNetX MNXR97025

172. D-arabinose transport via ABC system (periplasm)
   D Arabinose [periplasm] + ATP [cytosol] + H2O [cytosol] => ADP [cytosol] + D Arabinose [cytosol] + H+ [cytosol] + Phosphate [cytosol]
   Genes: k141_30_12 or k141_30_9
   MetaNetX MNXR95934

173. D-arabinose transport via proton antiport (periplasm)
   D Arabinose [cytosol] + H+ [periplasm] => D Arabinose [periplasm] + H+ [cytosol]
   MetaNetX MNXR97149

174. D-arabinose transport via proton symport (periplasm)
   D Arabinose [periplasm] + H+ [periplasm] => D Arabinose [cytosol] + H+ [cytosol]
   Genes: k141_18_89
   MetaNetX MNXR97148

175. Glycine betaine transport via ABC system (periplasm)
   ATP [cytosol] + Glycine betaine [periplasm] + H2O [cytosol] => ADP [cytosol] + Glycine betaine [cytosol] + H+ [cytosol] + Phosphate [cytosol]
   Genes: k141_7_16
   Rhea 32783, 32784; MetaNetX MNXR100314

176. Glycine betaine transport via proton antiport (periplasm)
   Glycine betaine [cytosol] + H+ [periplasm] => Glycine betaine [periplasm] + H+ [cytosol]

177. Glycine betaine transport via proton symport (periplasm)
   Glycine betaine [periplasm] + H+ [periplasm] => Glycine betaine [cytosol] + H+ [cytosol]
   Genes: k141_37_120
   MetaNetX MNXR100315

178. Glycine transport in via proton symport (periplasm)
   Glycine [periplasm] + H+ [periplasm] => Glycine [cytosol] + H+ [cytosol]
   Genes: k141_35_21
   Rhea 28899, 28900; MetaNetX MNXR100368

179. Glycine transport via facillitated diffusion
   Glycine [cytosol] <=> Glycine [periplasm]
   Genes: k141_46_11

180. Glutathione export via ABC system (cytoplasm to periplasm)
   ATP [cytosol] + Reduced glutathione [cytosol] + H2O [cytosol] => ADP [cytosol] + Reduced glutathione [periplasm] + H+ [cytosol] + Phosphate [cytosol]
   Genes: k141_19_9 or k141_46_164 or (k141_11_2 and k141_46_164) or (k141_19_9 and k141_46_164)
   Rhea 29787, 29788; MetaNetX MNXR100447

181. Reduced glutathione via ABC system (periplasm)
   ATP [cytosol] + Reduced glutathione [periplasm] + H2O [cytosol] => ADP [cytosol] + Reduced glutathione [cytosol] + H+ [cytosol] + Phosphate [cytosol]
   Genes: (k141_27_38 and k141_9_23 and k141_9_24) or (k141_27_1 and k141_27_38 and k141_9_23 and k141_9_24)
   Rhea 29787, 29788; MetaNetX MNXR100448

182. L-isoleucine transport via ABC system (periplasm)
   ATP [cytosol] + H2O [cytosol] + L-Isoleucine [periplasm] => ADP [cytosol] + H+ [cytosol] + L-Isoleucine [cytosol] + Phosphate [cytosol]
   Genes: (k141_37_110 and k141_37_112 and k141_37_53) or (k141_30_43 and k141_30_44 and k141_30_45 and k141_30_46)
   Rhea 29819, 29820; MetaNetX MNXR100821

183. L-isoleucine transport out via proton antiport (periplasm)
   H+ [periplasm] + L-Isoleucine [cytosol] => H+ [cytosol] + L-Isoleucine [periplasm]
   Genes: k141_18_23

184. L-isoleucine reversible transport via proton symport (periplasm)
   H+ [periplasm] + L-Isoleucine [periplasm] => H+ [cytosol] + L-Isoleucine [cytosol]
   Genes: k141_64_45
   MetaNetX MNXR100822

185. L-leucine transport via ABC system (periplasm)
   ATP [cytosol] + H2O [cytosol] + L-Leucine [periplasm] => ADP [cytosol] + H+ [cytosol] + L-Leucine [cytosol] + Phosphate [cytosol]
   Genes: (k141_37_110 and k141_37_112 and k141_37_53) or (k141_30_43 and k141_30_44 and k141_30_45 and k141_30_46)
   Rhea 29807, 29808; MetaNetX MNXR101054

186. L-leucine transport out via proton antiport (periplasm)
   H+ [periplasm] + L-Leucine [cytosol] => H+ [cytosol] + L-Leucine [periplasm]
   Genes: k141_18_23

187. L-leucine reversible transport via proton symport (periplasm)
   H+ [periplasm] + L-Leucine [periplasm] => H+ [cytosol] + L-Leucine [cytosol]
   Genes: k141_64_45
   MetaNetX MNXR101055

188. L-methionine transport via ABC system (periplasm)
   ATP [cytosol] + H2O [cytosol] + L-Methionine [periplasm] => ADP [cytosol] + H+ [cytosol] + L-Methionine [cytosol] + Phosphate [cytosol]
   Genes: (k141_36_10 and k141_36_9) or (k141_36_8 and k141_36_9) or (k141_37_110 and k141_37_112 and k141_37_53)
   Rhea 29779, 29780; MetaNetX MNXR101489

189. L-methionine tranport out via proton antiport (periplasm)
   H+ [periplasm] + L-Methionine [cytosol] => H+ [cytosol] + L-Methionine [periplasm]
   Genes: k141_18_23

190. Manganese transport in via permease (no H+)
   Manganese [cytosol] => Manganese [periplasm]
   Genes: k141_46_32

191. Manganese (Mn+2) transport in via proton symport (periplasm)
   H+ [periplasm] + Manganese [periplasm] => H+ [cytosol] + Manganese [cytosol]
   Genes: k141_46_175 or k141_71_45
   Rhea 29007, 29008; MetaNetX MNXR101681

192. Spermidine transport via ABC system (periplasm), EC 3.6.3.31
   ATP [cytosol] + H2O [cytosol] + Spermidine [periplasm] => ADP [cytosol] + H+ [cytosol] + Phosphate [cytosol] + Spermidine [cytosol]
   Genes: k141_46_87 or k141_69_1 or (k141_27_64 and k141_46_87) or (k141_46_169 and k141_46_87)
   Rhea 29999, 30000; MetaNetX MNXR104494

193. Spermidine transport out via proton antiport (periplasm)
   H+ [periplasm] + Spermidine [cytosol] => H+ [cytosol] + Spermidine [periplasm]
   Rhea 28735, 28736; MetaNetX MNXR104497

194. L-threonine transport via ABC system (periplasm)
   ATP [cytosol] + H2O [cytosol] + L-Threonine [periplasm] => ADP [cytosol] + H+ [cytosol] + Phosphate [cytosol] + L-Threonine [cytosol]
   Genes: k141_30_43 and k141_30_44 and k141_30_45 and k141_30_46
   MetaNetX MNXR104849

195. L-threonine efflux transport via proton antiport (periplasm)
   H+ [periplasm] + L-Threonine [cytosol] => H+ [cytosol] + L-Threonine [periplasm]
   Genes: k141_18_27
   Rhea 28995, 28996; MetaNetX MNXR104851

196. L-valine transport via ABC system (periplasm)
   ATP [cytosol] + H2O [cytosol] + L-Valine [periplasm] => ADP [cytosol] + H+ [cytosol] + Phosphate [cytosol] + L-Valine [cytosol]
   Genes: (k141_37_110 and k141_37_112 and k141_37_53) or (k141_30_43 and k141_30_44 and k141_30_45 and k141_30_46)
   Rhea 29803, 29804; MetaNetX MNXR105187

197. L-valine transport out via proton antiport (periplasm)
   H+ [periplasm] + L-Valine [cytosol] => H+ [cytosol] + L-Valine [periplasm]
   Genes: k141_18_23

198. L-valine reversible transport via proton symport (periplasm)
   H+ [periplasm] + L-Valine [periplasm] => H+ [cytosol] + L-Valine [cytosol]
   Genes: k141_64_45
   MetaNetX MNXR105188

Subsystem: Transport, Inner Membrane